One subsystem of Psychrobacter_sp_A36_bc80_testmultiplegenomes (TheMEMOLab/SalmonMicrobialGenomeAtlas_SMGA), a genome-scale metabolic model of an organism or community that the file does not name: 5 reactions and 5 genes.
The model file names no subsystems; reactions are grouped by the subsystem or pathway that their identifiers have in BiGG, VMH, KEGG or MetaCyc, so a group may be only a fragment of its pathway.

1. 1D myo Inositol 3 phosphate phosphohydrolase, EC 3.1.3.25
   H2O + 1D-myo-Inositol 3-phosphate => Phosphate + Myo-Inositol  (cytosol)
   Genes: Psychrobacter_sp._A36_bc80__testmultiplegenomes.RAST.CDS.248

2. dTTP alpha D glucose 1 phosphate thymidylyltransferase, EC 2.7.7.24
   D-Glucose 1-phosphate + DTTP => Diphosphate + DTDPglucose  (cytosol)
   Genes: Psychrobacter_sp._A36_bc80__testmultiplegenomes.RAST.CDS.491

3. dTDPglucose 4 6 hydro lyase, EC 4.2.1.46
   DTDPglucose => H2O + DTDP-4-dehydro-6-deoxy-D-glucose  (cytosol)
   Genes: Psychrobacter_sp._A36_bc80__testmultiplegenomes.RAST.CDS.493

4. dTDP 4 dehydro 6 deoxy D glucose 3 5 epimerase, EC 5.1.3.13
   DTDP-4-dehydro-6-deoxy-D-glucose <=> DTDP-4-dehydro-6-deoxy-L-mannose  (cytosol)
   Genes: Psychrobacter_sp._A36_bc80__testmultiplegenomes.RAST.CDS.490

5. dTDP 6 deoxy L mannose NADP plus 4 oxidoreductase, EC 1.1.1.133
   Nicotinamide adenine dinucleotide phosphate + DTDP-L-rhamnose <=> H+ + Nicotinamide adenine dinucleotide phosphate - reduced + DTDP-4-dehydro-6-deoxy-L-mannose  (cytosol)
   Genes: Psychrobacter_sp._A36_bc80__testmultiplegenomes.RAST.CDS.492

Genes: Psychrobacter_sp._A36_bc80__testmultiplegenomes.RAST.CDS.248, Psychrobacter_sp._A36_bc80__testmultiplegenomes.RAST.CDS.491, Psychrobacter_sp._A36_bc80__testmultiplegenomes.RAST.CDS.493, Psychrobacter_sp._A36_bc80__testmultiplegenomes.RAST.CDS.490, Psychrobacter_sp._A36_bc80__testmultiplegenomes.RAST.CDS.492

Subsystem: Streptomycin biosynthesis